Vitamin B2 metabolism in Mus musculus
Subsystem of ftINIT_iMiceBrain (BaloniLab/iMiceBrain), a genome-scale metabolic model of Mus musculus. It holds 7 reactions and 10 genes.

1. FAD diphosphatase (FADDP), EC 3.6.1.18, 3.6.1.9
   H2O + FAD => 2 H+ + Flavin Mononucleotide + AMP  (cytoplasm)
   Genes: Enpp1 or Enpp3

2. Acid phosphatase (FMN) (ACP1_FMN), EC 3.1.3.102, 3.1.3.2
   H2O + Flavin Mononucleotide => Orthophosphate + Riboflavin  (cytoplasm)
   Genes: Acp1 or Acp3 or Acp6 or Acp5

3. Riboflavin kinase (RBFK), EC 2.7.1.26
   ATP + Riboflavin => ADP + H+ + Flavin Mononucleotide  (cytoplasm)
   Genes: Rfk

4. FMN adenylyltransferase (FMNAT), EC 2.7.7.2
   ATP + H+ + Flavin Mononucleotide => Diphosphate + FAD  (cytoplasm)
   Genes: Flad1

5. FAD diphosphatase (FADDPle), EC 3.6.1.18, 3.6.1.9
   H2O + FAD => 2 H+ + AMP + Flavin Mononucleotide  (extracellular)
   Genes: Enpp1

6. Ferroxidase (FEROc), EC 1.16.3.1
   Oxygen + 4 H+ + 4 Iron (Fe2+) => 2 H2O + 4 Iron (Fe3+)  (cytoplasm)
   Genes: Heph

7. FAD reductase (FADRx2), EC 1.5.1.30, 1.5.1.45
   H+ + NADPH + FAD => NADP+ + FADH2  (cytoplasm)
   Genes: Blvrb

Genes: Acp1, Acp3, Acp6, Acp5, Enpp1, Enpp3, Heph, Flad1, Rfk, Blvrb